One subsystem of Bacteroides_thetaiotaomicron_VPI_5482.mat&Lactobacillus_plantarum_JDM1.mat (Aruldoss-Immanuel/Community_model), a genome-scale metabolic model of Bacteroides thetaiotaomicron: 735 reactions and 68 genes (part 10 of 10).

- released mucin-type O-glycan No 176 + H2O => released mucin-type O-glycan No 119 + N-acetyl-D-glucosamine in the e org1. Beta-N-acetylhexosaminidase, mucin-type O-glycans, extracellular, encoded by 226186.12.peg.191_org1 or 226186.12.peg.456_org1 or 226186.12.peg.459_org1 or 226186.12.peg.460_org1 or 226186.12.peg.507_org1 or 226186.12.peg.1068_org1 or 226186.12.peg.1659_org1 or 226186.12.peg.1665_org1 or 226186.12.peg.2501_org1 or 226186.12.peg.2517_org1 or 226186.12.peg.3240_org1 or 226186.12.peg.3657_org1 or 226186.12.peg.3930_org1 or 226186.12.peg.4413_org1 or 226186.12.peg.4472_org1 or 226186.12.peg.4761_org1.
- released mucin-type O-glycan No 176 + H2O => released mucin-type O-glycan No 5 + L-fucose in the e org1. Alpha-L-fucosidase, mucin-type O-glycans, extracellular, encoded by 226186.12.peg.1663_org1 or 226186.12.peg.1891_org1 or 226186.12.peg.2256_org1 or 226186.12.peg.3020_org1 or 226186.12.peg.3725_org1 or 226186.12.peg.3861_org1 or 226186.12.peg.4021_org1 or 226186.12.peg.4203_org1 or 226186.12.peg.4792_org1.
- released mucin-type O-glycan No 176 + H2O => released mucin-type O-glycan No 177 + N-acetylneuraminate in the e org1. Sialidase, mucin-type O-glycans, extracellular, encoded by 226186.12.peg.455_org1 or 226186.12.peg.2798_org1 or 226186.12.peg.3667_org1.
- released mucin-type O-glycan No 177 + H2O => released mucin-type O-glycan No 108 + N-acetyl-D-glucosamine in the e org1. Beta-N-acetylhexosaminidase, mucin-type O-glycans, extracellular, encoded by 226186.12.peg.191_org1 or 226186.12.peg.456_org1 or 226186.12.peg.459_org1 or 226186.12.peg.460_org1 or 226186.12.peg.507_org1 or 226186.12.peg.1068_org1 or 226186.12.peg.1659_org1 or 226186.12.peg.1665_org1 or 226186.12.peg.2501_org1 or 226186.12.peg.2517_org1 or 226186.12.peg.3240_org1 or 226186.12.peg.3657_org1 or 226186.12.peg.3930_org1 or 226186.12.peg.4413_org1 or 226186.12.peg.4472_org1 or 226186.12.peg.4761_org1.
- released mucin-type O-glycan No 177 + H2O => released mucin-type O-glycan No 18 + L-fucose in the e org1. Alpha-L-fucosidase, mucin-type O-glycans, extracellular, encoded by 226186.12.peg.1663_org1 or 226186.12.peg.1891_org1 or 226186.12.peg.2256_org1 or 226186.12.peg.3020_org1 or 226186.12.peg.3725_org1 or 226186.12.peg.3861_org1 or 226186.12.peg.4021_org1 or 226186.12.peg.4203_org1 or 226186.12.peg.4792_org1.
- released mucin-type O-glycan No 64 + H2O => released mucin-type O-glycan No 100 + L-fucose in the e org1. Alpha-L-fucosidase, mucin-type O-glycans, extracellular, encoded by 226186.12.peg.1663_org1 or 226186.12.peg.1891_org1 or 226186.12.peg.2256_org1 or 226186.12.peg.3020_org1 or 226186.12.peg.3725_org1 or 226186.12.peg.3861_org1 or 226186.12.peg.4021_org1 or 226186.12.peg.4203_org1 or 226186.12.peg.4792_org1.
- released mucin-type O-glycan No 64 + H2O => released mucin-type O-glycan No 68 + N-acetylneuraminate in the e org1. Sialidase, mucin-type O-glycans, extracellular, encoded by 226186.12.peg.455_org1 or 226186.12.peg.2798_org1 or 226186.12.peg.3667_org1.
- released mucin-type O-glycan No 68 + H2O => released mucin-type O-glycan No 177 + D-Galactose in the e org1. Beta-galactosidase, mucin-type O-glycans, extracellular, encoded by 226186.12.peg.289_org1 or 226186.12.peg.461_org1 or 226186.12.peg.773_org1 or 226186.12.peg.1000_org1 or 226186.12.peg.1009_org1 or 226186.12.peg.1010_org1 or 226186.12.peg.1013_org1 or 226186.12.peg.1664_org1 or 226186.12.peg.1815_org1 or (226186.12.peg.2254_org1 and 226186.12.peg.2255_org1) or 226186.12.peg.2721_org1 or 226186.12.peg.2969_org1 or 226186.12.peg.3019_org1 or 226186.12.peg.3153_org1 or 226186.12.peg.3177_org1 or 226186.12.peg.3241_org1 or 226186.12.peg.3359_org1 or 226186.12.peg.3360_org1 or 226186.12.peg.3407_org1 or 226186.12.peg.3577_org1 or 226186.12.peg.3714_org1 or 226186.12.peg.4112_org1 or 226186.12.peg.4218_org1 or 226186.12.peg.4219_org1 or 226186.12.peg.4223_org1 or 226186.12.peg.4227_org1 or 226186.12.peg.4248_org1 or 226186.12.peg.4312_org1 or 226186.12.peg.4748_org1 or 226186.12.peg.4765_org1.
- released mucin-type O-glycan No 68 + H2O => released mucin-type O-glycan No 66 + L-fucose in the e org1. Alpha-L-fucosidase, mucin-type O-glycans, extracellular, encoded by 226186.12.peg.1663_org1 or 226186.12.peg.1891_org1 or 226186.12.peg.2256_org1 or 226186.12.peg.3020_org1 or 226186.12.peg.3725_org1 or 226186.12.peg.3861_org1 or 226186.12.peg.4021_org1 or 226186.12.peg.4203_org1 or 226186.12.peg.4792_org1.
- released mucin-type O-glycan No 67 + H2O => released mucin-type O-glycan No 162 + N-acetylneuraminate in the e org1. Sialidase, mucin-type O-glycans, extracellular, encoded by 226186.12.peg.455_org1 or 226186.12.peg.2798_org1 or 226186.12.peg.3667_org1.
- released mucin-type O-glycan No 162 + H2O => released mucin-type O-glycan No 126 + L-fucose in the e org1. Alpha-L-fucosidase, mucin-type O-glycans, extracellular, encoded by 226186.12.peg.1663_org1 or 226186.12.peg.1891_org1 or 226186.12.peg.2256_org1 or 226186.12.peg.3020_org1 or 226186.12.peg.3725_org1 or 226186.12.peg.3861_org1 or 226186.12.peg.4021_org1 or 226186.12.peg.4203_org1 or 226186.12.peg.4792_org1.
- released mucin-type O-glycan No 162 + H2O => released mucin-type O-glycan No 68 + N-acetylneuraminate in the e org1. Sialidase, mucin-type O-glycans, extracellular, encoded by 226186.12.peg.455_org1 or 226186.12.peg.2798_org1 or 226186.12.peg.3667_org1.
- released mucin-type O-glycan No 7 + H2O => released mucin-type O-glycan No 121 + N-acetylneuraminate in the e org1. Sialidase, mucin-type O-glycans, extracellular, encoded by 226186.12.peg.455_org1 or 226186.12.peg.2798_org1 or 226186.12.peg.3667_org1.
- released mucin-type O-glycan No 121 + H2O => released mucin-type O-glycan No 123 + L-fucose in the e org1. Alpha-L-fucosidase, mucin-type O-glycans, extracellular, encoded by 226186.12.peg.1663_org1 or 226186.12.peg.1891_org1 or 226186.12.peg.2256_org1 or 226186.12.peg.3020_org1 or 226186.12.peg.3725_org1 or 226186.12.peg.3861_org1 or 226186.12.peg.4021_org1 or 226186.12.peg.4203_org1 or 226186.12.peg.4792_org1.
- released mucin-type O-glycan No 121 + H2O => released mucin-type O-glycan No 15 + N-acetylneuraminate in the e org1. Sialidase, mucin-type O-glycans, extracellular, encoded by 226186.12.peg.455_org1 or 226186.12.peg.2798_org1 or 226186.12.peg.3667_org1.
- released mucin-type O-glycan No 7 + H2O => released mucin-type O-glycan No 122 + N-acetylneuraminate in the e org1. Sialidase, mucin-type O-glycans, extracellular, encoded by 226186.12.peg.455_org1 or 226186.12.peg.2798_org1 or 226186.12.peg.3667_org1.
- released mucin-type O-glycan No 9 + H2O => released mucin-type O-glycan No 133 + N-acetylneuraminate in the e org1. Sialidase, mucin-type O-glycans, extracellular, encoded by 226186.12.peg.455_org1 or 226186.12.peg.2798_org1 or 226186.12.peg.3667_org1.
- released mucin-type O-glycan No 133 + H2O => released mucin-type O-glycan No 135 + L-fucose in the e org1. Alpha-L-fucosidase, mucin-type O-glycans, extracellular, encoded by 226186.12.peg.1663_org1 or 226186.12.peg.1891_org1 or 226186.12.peg.2256_org1 or 226186.12.peg.3020_org1 or 226186.12.peg.3725_org1 or 226186.12.peg.3861_org1 or 226186.12.peg.4021_org1 or 226186.12.peg.4203_org1 or 226186.12.peg.4792_org1.
- released mucin-type O-glycan No 133 + H2O => released mucin-type O-glycan No 17 + N-acetylneuraminate in the e org1. Sialidase, mucin-type O-glycans, extracellular, encoded by 226186.12.peg.455_org1 or 226186.12.peg.2798_org1 or 226186.12.peg.3667_org1.
- released mucin-type O-glycan No 17 + H2O => released mucin-type O-glycan No 19 + L-fucose in the e org1. Alpha-L-fucosidase, mucin-type O-glycans, extracellular, encoded by 226186.12.peg.1663_org1 or 226186.12.peg.1891_org1 or 226186.12.peg.2256_org1 or 226186.12.peg.3020_org1 or 226186.12.peg.3725_org1 or 226186.12.peg.3861_org1 or 226186.12.peg.4021_org1 or 226186.12.peg.4203_org1 or 226186.12.peg.4792_org1.
- released mucin-type O-glycan No 9 + H2O => released mucin-type O-glycan No 134 + N-acetylneuraminate in the e org1. Sialidase, mucin-type O-glycans, extracellular, encoded by 226186.12.peg.455_org1 or 226186.12.peg.2798_org1 or 226186.12.peg.3667_org1.
- released mucin-type O-glycan No 134 + H2O => released mucin-type O-glycan No 136 + L-fucose in the e org1. Alpha-L-fucosidase, mucin-type O-glycans, extracellular, encoded by 226186.12.peg.1663_org1 or 226186.12.peg.1891_org1 or 226186.12.peg.2256_org1 or 226186.12.peg.3020_org1 or 226186.12.peg.3725_org1 or 226186.12.peg.3861_org1 or 226186.12.peg.4021_org1 or 226186.12.peg.4203_org1 or 226186.12.peg.4792_org1.
- released mucin-type O-glycan No 134 + H2O => released mucin-type O-glycan No 17 + N-acetylneuraminate in the e org1. Sialidase, mucin-type O-glycans, extracellular, encoded by 226186.12.peg.455_org1 or 226186.12.peg.2798_org1 or 226186.12.peg.3667_org1.
- released disialyl-T antigen + H2O => released mucin-type O-glycan No 48 + N-acetylneuraminate in the e org1. Sialidase, mucin-type O-glycans, extracellular, encoded by 226186.12.peg.455_org1 or 226186.12.peg.2798_org1 or 226186.12.peg.3667_org1.
- released disialyl-T antigen + H2O => N-acetylneuraminate + released sialyl-Tn antigen in the e org1. Sialidase, mucin-type O-glycans, extracellular, encoded by 226186.12.peg.455_org1 or 226186.12.peg.2798_org1 or 226186.12.peg.3667_org1.
- mucin-type O-glycan No 50 + H2O => mucin-type O-glycan No 22 + N-acetylneuraminate in the e org1. Sialidase, mucin-type O-glycans, extracellular, encoded by 226186.12.peg.455_org1 or 226186.12.peg.2798_org1 or 226186.12.peg.3667_org1.
- mucin-type O-glycan No 54 + H2O => mucin-type O-glycan No 53 + N-acetylneuraminate in the e org1. Sialidase, mucin-type O-glycans, extracellular, encoded by 226186.12.peg.455_org1 or 226186.12.peg.2798_org1 or 226186.12.peg.3667_org1.
- mucin-type O-glycan No 53 + H2O => mucin-type O-glycan No 51 + D-Galactose in the e org1. Beta-galactosidase, mucin-type O-glycans, extracellular, encoded by 226186.12.peg.289_org1 or 226186.12.peg.461_org1 or 226186.12.peg.773_org1 or 226186.12.peg.1000_org1 or 226186.12.peg.1009_org1 or 226186.12.peg.1010_org1 or 226186.12.peg.1013_org1 or 226186.12.peg.1664_org1 or 226186.12.peg.1815_org1 or (226186.12.peg.2254_org1 and 226186.12.peg.2255_org1) or 226186.12.peg.2721_org1 or 226186.12.peg.2969_org1 or 226186.12.peg.3019_org1 or 226186.12.peg.3153_org1 or 226186.12.peg.3177_org1 or 226186.12.peg.3241_org1 or 226186.12.peg.3359_org1 or 226186.12.peg.3360_org1 or 226186.12.peg.3407_org1 or 226186.12.peg.3577_org1 or 226186.12.peg.3714_org1 or 226186.12.peg.4112_org1 or 226186.12.peg.4218_org1 or 226186.12.peg.4219_org1 or 226186.12.peg.4223_org1 or 226186.12.peg.4227_org1 or 226186.12.peg.4248_org1 or 226186.12.peg.4312_org1 or 226186.12.peg.4748_org1 or 226186.12.peg.4765_org1.
- mucin-type O-glycan No 51 + H2O => N-acetyl-D-glucosamine + sialyl-T antigen in the e org1. Beta-N-acetylhexosaminidase, mucin-type O-glycans, extracellular, encoded by 226186.12.peg.191_org1 or 226186.12.peg.456_org1 or 226186.12.peg.459_org1 or 226186.12.peg.460_org1 or 226186.12.peg.507_org1 or 226186.12.peg.1068_org1 or 226186.12.peg.1659_org1 or 226186.12.peg.1665_org1 or 226186.12.peg.2501_org1 or 226186.12.peg.2517_org1 or 226186.12.peg.3240_org1 or 226186.12.peg.3657_org1 or 226186.12.peg.3930_org1 or 226186.12.peg.4413_org1 or 226186.12.peg.4472_org1 or 226186.12.peg.4761_org1.
- mucin-type O-glycan No 51 + H2O => N-acetylneuraminate + Core 2 in the e org1. Sialidase, mucin-type O-glycans, extracellular, encoded by 226186.12.peg.455_org1 or 226186.12.peg.2798_org1 or 226186.12.peg.3667_org1.
- mucin-type O-glycan No 53 + H2O => mucin-type O-glycan No 78 + N-acetylneuraminate in the e org1. Sialidase, mucin-type O-glycans, extracellular, encoded by 226186.12.peg.455_org1 or 226186.12.peg.2798_org1 or 226186.12.peg.3667_org1.
- mucin-type O-glycan No 54 + H2O => mucin-type O-glycan No 117 + N-acetylneuraminate in the e org1. Sialidase, mucin-type O-glycans, extracellular, encoded by 226186.12.peg.455_org1 or 226186.12.peg.2798_org1 or 226186.12.peg.3667_org1.
- mucin-type O-glycan No 117 + H2O => mucin-type O-glycan No 147 + D-Galactose in the e org1. Beta-galactosidase, mucin-type O-glycans, extracellular, encoded by 226186.12.peg.289_org1 or 226186.12.peg.461_org1 or 226186.12.peg.773_org1 or 226186.12.peg.1000_org1 or 226186.12.peg.1009_org1 or 226186.12.peg.1010_org1 or 226186.12.peg.1013_org1 or 226186.12.peg.1664_org1 or 226186.12.peg.1815_org1 or (226186.12.peg.2254_org1 and 226186.12.peg.2255_org1) or 226186.12.peg.2721_org1 or 226186.12.peg.2969_org1 or 226186.12.peg.3019_org1 or 226186.12.peg.3153_org1 or 226186.12.peg.3177_org1 or 226186.12.peg.3241_org1 or 226186.12.peg.3359_org1 or 226186.12.peg.3360_org1 or 226186.12.peg.3407_org1 or 226186.12.peg.3577_org1 or 226186.12.peg.3714_org1 or 226186.12.peg.4112_org1 or 226186.12.peg.4218_org1 or 226186.12.peg.4219_org1 or 226186.12.peg.4223_org1 or 226186.12.peg.4227_org1 or 226186.12.peg.4248_org1 or 226186.12.peg.4312_org1 or 226186.12.peg.4748_org1 or 226186.12.peg.4765_org1.
- mucin-type O-glycan No 147 + H2O => N-acetylneuraminate + F1alpha in the e org1. Sialidase, mucin-type O-glycans, extracellular, encoded by 226186.12.peg.455_org1 or 226186.12.peg.2798_org1 or 226186.12.peg.3667_org1.
- mucin-type O-glycan No 117 + H2O => mucin-type O-glycan No 46 + N-acetylneuraminate in the e org1. Sialidase, mucin-type O-glycans, extracellular, encoded by 226186.12.peg.455_org1 or 226186.12.peg.2798_org1 or 226186.12.peg.3667_org1.
- mucin-type O-glycan No 59 + H2O => mucin-type O-glycan No 6 + N-acetylneuraminate in the e org1. Sialidase, mucin-type O-glycans, extracellular, encoded by 226186.12.peg.455_org1 or 226186.12.peg.2798_org1 or 226186.12.peg.3667_org1.
- mucin-type O-glycan No 6 + H2O => mucin-type O-glycan No 179 + D-Galactose in the e org1. Beta-galactosidase, mucin-type O-glycans, extracellular, encoded by 226186.12.peg.289_org1 or 226186.12.peg.461_org1 or 226186.12.peg.773_org1 or 226186.12.peg.1000_org1 or 226186.12.peg.1009_org1 or 226186.12.peg.1010_org1 or 226186.12.peg.1013_org1 or 226186.12.peg.1664_org1 or 226186.12.peg.1815_org1 or (226186.12.peg.2254_org1 and 226186.12.peg.2255_org1) or 226186.12.peg.2721_org1 or 226186.12.peg.2969_org1 or 226186.12.peg.3019_org1 or 226186.12.peg.3153_org1 or 226186.12.peg.3177_org1 or 226186.12.peg.3241_org1 or 226186.12.peg.3359_org1 or 226186.12.peg.3360_org1 or 226186.12.peg.3407_org1 or 226186.12.peg.3577_org1 or 226186.12.peg.3714_org1 or 226186.12.peg.4112_org1 or 226186.12.peg.4218_org1 or 226186.12.peg.4219_org1 or 226186.12.peg.4223_org1 or 226186.12.peg.4227_org1 or 226186.12.peg.4248_org1 or 226186.12.peg.4312_org1 or 226186.12.peg.4748_org1 or 226186.12.peg.4765_org1.
- mucin-type O-glycan No 179 + H2O => mucin-type O-glycan No 122 + N-acetyl-D-glucosamine in the e org1. Beta-N-acetylhexosaminidase, mucin-type O-glycans, extracellular, encoded by 226186.12.peg.191_org1 or 226186.12.peg.456_org1 or 226186.12.peg.459_org1 or 226186.12.peg.460_org1 or 226186.12.peg.507_org1 or 226186.12.peg.1068_org1 or 226186.12.peg.1659_org1 or 226186.12.peg.1665_org1 or 226186.12.peg.2501_org1 or 226186.12.peg.2517_org1 or 226186.12.peg.3240_org1 or 226186.12.peg.3657_org1 or 226186.12.peg.3930_org1 or 226186.12.peg.4413_org1 or 226186.12.peg.4472_org1 or 226186.12.peg.4761_org1.
- mucin-type O-glycan No 122 + H2O => mucin-type O-glycan No 124 + L-fucose in the e org1. Alpha-L-fucosidase, mucin-type O-glycans, extracellular, encoded by 226186.12.peg.1663_org1 or 226186.12.peg.1891_org1 or 226186.12.peg.2256_org1 or 226186.12.peg.3020_org1 or 226186.12.peg.3725_org1 or 226186.12.peg.3861_org1 or 226186.12.peg.4021_org1 or 226186.12.peg.4203_org1 or 226186.12.peg.4792_org1.
- mucin-type O-glycan No 122 + H2O => mucin-type O-glycan No 15 + N-acetylneuraminate in the e org1. Sialidase, mucin-type O-glycans, extracellular, encoded by 226186.12.peg.455_org1 or 226186.12.peg.2798_org1 or 226186.12.peg.3667_org1.
- mucin-type O-glycan No 15 + H2O => mucin-type O-glycan No 20 + L-fucose in the e org1. Alpha-L-fucosidase, mucin-type O-glycans, extracellular, encoded by 226186.12.peg.1663_org1 or 226186.12.peg.1891_org1 or 226186.12.peg.2256_org1 or 226186.12.peg.3020_org1 or 226186.12.peg.3725_org1 or 226186.12.peg.3861_org1 or 226186.12.peg.4021_org1 or 226186.12.peg.4203_org1 or 226186.12.peg.4792_org1.
- mucin-type O-glycan No 179 + H2O => mucin-type O-glycan No 167 + L-fucose in the e org1. Alpha-L-fucosidase, mucin-type O-glycans, extracellular, encoded by 226186.12.peg.1663_org1 or 226186.12.peg.1891_org1 or 226186.12.peg.2256_org1 or 226186.12.peg.3020_org1 or 226186.12.peg.3725_org1 or 226186.12.peg.3861_org1 or 226186.12.peg.4021_org1 or 226186.12.peg.4203_org1 or 226186.12.peg.4792_org1.
- mucin-type O-glycan No 179 + H2O => mucin-type O-glycan No 180 + N-acetylneuraminate in the e org1. Sialidase, mucin-type O-glycans, extracellular, encoded by 226186.12.peg.455_org1 or 226186.12.peg.2798_org1 or 226186.12.peg.3667_org1.
- mucin-type O-glycan No 180 + H2O => mucin-type O-glycan No 15 + N-acetyl-D-glucosamine in the e org1. Beta-N-acetylhexosaminidase, mucin-type O-glycans, extracellular, encoded by 226186.12.peg.191_org1 or 226186.12.peg.456_org1 or 226186.12.peg.459_org1 or 226186.12.peg.460_org1 or 226186.12.peg.507_org1 or 226186.12.peg.1068_org1 or 226186.12.peg.1659_org1 or 226186.12.peg.1665_org1 or 226186.12.peg.2501_org1 or 226186.12.peg.2517_org1 or 226186.12.peg.3240_org1 or 226186.12.peg.3657_org1 or 226186.12.peg.3930_org1 or 226186.12.peg.4413_org1 or 226186.12.peg.4472_org1 or 226186.12.peg.4761_org1.
- mucin-type O-glycan No 180 + H2O => mucin-type O-glycan No 16 + L-fucose in the e org1. Alpha-L-fucosidase, mucin-type O-glycans, extracellular, encoded by 226186.12.peg.1663_org1 or 226186.12.peg.1891_org1 or 226186.12.peg.2256_org1 or 226186.12.peg.3020_org1 or 226186.12.peg.3725_org1 or 226186.12.peg.3861_org1 or 226186.12.peg.4021_org1 or 226186.12.peg.4203_org1 or 226186.12.peg.4792_org1.
- mucin-type O-glycan No 6 + H2O => mucin-type O-glycan No 101 + L-fucose in the e org1. Alpha-L-fucosidase, mucin-type O-glycans, extracellular, encoded by 226186.12.peg.1663_org1 or 226186.12.peg.1891_org1 or 226186.12.peg.2256_org1 or 226186.12.peg.3020_org1 or 226186.12.peg.3725_org1 or 226186.12.peg.3861_org1 or 226186.12.peg.4021_org1 or 226186.12.peg.4203_org1 or 226186.12.peg.4792_org1.
- mucin-type O-glycan No 6 + H2O => mucin-type O-glycan No 61 + N-acetylneuraminate in the e org1. Sialidase, mucin-type O-glycans, extracellular, encoded by 226186.12.peg.455_org1 or 226186.12.peg.2798_org1 or 226186.12.peg.3667_org1.
- mucin-type O-glycan No 61 + H2O => mucin-type O-glycan No 180 + D-Galactose in the e org1. Beta-galactosidase, mucin-type O-glycans, extracellular, encoded by 226186.12.peg.289_org1 or 226186.12.peg.461_org1 or 226186.12.peg.773_org1 or 226186.12.peg.1000_org1 or 226186.12.peg.1009_org1 or 226186.12.peg.1010_org1 or 226186.12.peg.1013_org1 or 226186.12.peg.1664_org1 or 226186.12.peg.1815_org1 or (226186.12.peg.2254_org1 and 226186.12.peg.2255_org1) or 226186.12.peg.2721_org1 or 226186.12.peg.2969_org1 or 226186.12.peg.3019_org1 or 226186.12.peg.3153_org1 or 226186.12.peg.3177_org1 or 226186.12.peg.3241_org1 or 226186.12.peg.3359_org1 or 226186.12.peg.3360_org1 or 226186.12.peg.3407_org1 or 226186.12.peg.3577_org1 or 226186.12.peg.3714_org1 or 226186.12.peg.4112_org1 or 226186.12.peg.4218_org1 or 226186.12.peg.4219_org1 or 226186.12.peg.4223_org1 or 226186.12.peg.4227_org1 or 226186.12.peg.4248_org1 or 226186.12.peg.4312_org1 or 226186.12.peg.4748_org1 or 226186.12.peg.4765_org1.
- mucin-type O-glycan No 61 + H2O => mucin-type O-glycan No 58 + L-fucose in the e org1. Alpha-L-fucosidase, mucin-type O-glycans, extracellular, encoded by 226186.12.peg.1663_org1 or 226186.12.peg.1891_org1 or 226186.12.peg.2256_org1 or 226186.12.peg.3020_org1 or 226186.12.peg.3725_org1 or 226186.12.peg.3861_org1 or 226186.12.peg.4021_org1 or 226186.12.peg.4203_org1 or 226186.12.peg.4792_org1.
- mucin-type O-glycan No 59 + H2O => mucin-type O-glycan No 127 + N-acetylneuraminate in the e org1. Sialidase, mucin-type O-glycans, extracellular, encoded by 226186.12.peg.455_org1 or 226186.12.peg.2798_org1 or 226186.12.peg.3667_org1.
- mucin-type O-glycan No 127 + H2O => mucin-type O-glycan No 132 + L-fucose in the e org1. Alpha-L-fucosidase, mucin-type O-glycans, extracellular, encoded by 226186.12.peg.1663_org1 or 226186.12.peg.1891_org1 or 226186.12.peg.2256_org1 or 226186.12.peg.3020_org1 or 226186.12.peg.3725_org1 or 226186.12.peg.3861_org1 or 226186.12.peg.4021_org1 or 226186.12.peg.4203_org1 or 226186.12.peg.4792_org1.
- mucin-type O-glycan No 127 + H2O => mucin-type O-glycan No 61 + N-acetylneuraminate in the e org1. Sialidase, mucin-type O-glycans, extracellular, encoded by 226186.12.peg.455_org1 or 226186.12.peg.2798_org1 or 226186.12.peg.3667_org1.
- mucin-type O-glycan No 60 + H2O => mucin-type O-glycan No 128 + N-acetylneuraminate in the e org1. Sialidase, mucin-type O-glycans, extracellular, encoded by 226186.12.peg.455_org1 or 226186.12.peg.2798_org1 or 226186.12.peg.3667_org1.
- mucin-type O-glycan No 128 + H2O => mucin-type O-glycan No 130 + L-fucose in the e org1. Alpha-L-fucosidase, mucin-type O-glycans, extracellular, encoded by 226186.12.peg.1663_org1 or 226186.12.peg.1891_org1 or 226186.12.peg.2256_org1 or 226186.12.peg.3020_org1 or 226186.12.peg.3725_org1 or 226186.12.peg.3861_org1 or 226186.12.peg.4021_org1 or 226186.12.peg.4203_org1 or 226186.12.peg.4792_org1.
- mucin-type O-glycan No 128 + H2O => mucin-type O-glycan No 62 + N-acetylneuraminate in the e org1. Sialidase, mucin-type O-glycans, extracellular, encoded by 226186.12.peg.455_org1 or 226186.12.peg.2798_org1 or 226186.12.peg.3667_org1.
- mucin-type O-glycan No 62 + H2O => mucin-type O-glycan No 57 + L-fucose in the e org1. Alpha-L-fucosidase, mucin-type O-glycans, extracellular, encoded by 226186.12.peg.1663_org1 or 226186.12.peg.1891_org1 or 226186.12.peg.2256_org1 or 226186.12.peg.3020_org1 or 226186.12.peg.3725_org1 or 226186.12.peg.3861_org1 or 226186.12.peg.4021_org1 or 226186.12.peg.4203_org1 or 226186.12.peg.4792_org1.
- mucin-type O-glycan No 60 + H2O => mucin-type O-glycan No 129 + N-acetylneuraminate in the e org1. Sialidase, mucin-type O-glycans, extracellular, encoded by 226186.12.peg.455_org1 or 226186.12.peg.2798_org1 or 226186.12.peg.3667_org1.
- mucin-type O-glycan No 129 + H2O => mucin-type O-glycan No 131 + L-fucose in the e org1. Alpha-L-fucosidase, mucin-type O-glycans, extracellular, encoded by 226186.12.peg.1663_org1 or 226186.12.peg.1891_org1 or 226186.12.peg.2256_org1 or 226186.12.peg.3020_org1 or 226186.12.peg.3725_org1 or 226186.12.peg.3861_org1 or 226186.12.peg.4021_org1 or 226186.12.peg.4203_org1 or 226186.12.peg.4792_org1.
- mucin-type O-glycan No 129 + H2O => mucin-type O-glycan No 62 + N-acetylneuraminate in the e org1. Sialidase, mucin-type O-glycans, extracellular, encoded by 226186.12.peg.455_org1 or 226186.12.peg.2798_org1 or 226186.12.peg.3667_org1.
- mucin-type O-glycan No 63 + H2O => mucin-type O-glycan No 118 + N-acetylneuraminate in the e org1. Sialidase, mucin-type O-glycans, extracellular, encoded by 226186.12.peg.455_org1 or 226186.12.peg.2798_org1 or 226186.12.peg.3667_org1.
- mucin-type O-glycan No 118 + H2O => mucin-type O-glycan No 120 + L-fucose in the e org1. Alpha-L-fucosidase, mucin-type O-glycans, extracellular, encoded by 226186.12.peg.1663_org1 or 226186.12.peg.1891_org1 or 226186.12.peg.2256_org1 or 226186.12.peg.3020_org1 or 226186.12.peg.3725_org1 or 226186.12.peg.3861_org1 or 226186.12.peg.4021_org1 or 226186.12.peg.4203_org1 or 226186.12.peg.4792_org1.
- mucin-type O-glycan No 118 + H2O => mucin-type O-glycan No 108 + N-acetylneuraminate in the e org1. Sialidase, mucin-type O-glycans, extracellular, encoded by 226186.12.peg.455_org1 or 226186.12.peg.2798_org1 or 226186.12.peg.3667_org1.
- mucin-type O-glycan No 108 + H2O => mucin-type O-glycan No 14 + L-fucose in the e org1. Alpha-L-fucosidase, mucin-type O-glycans, extracellular, encoded by 226186.12.peg.1663_org1 or 226186.12.peg.1891_org1 or 226186.12.peg.2256_org1 or 226186.12.peg.3020_org1 or 226186.12.peg.3725_org1 or 226186.12.peg.3861_org1 or 226186.12.peg.4021_org1 or 226186.12.peg.4203_org1 or 226186.12.peg.4792_org1.
- mucin-type O-glycan No 63 + H2O => mucin-type O-glycan No 119 + N-acetylneuraminate in the e org1. Sialidase, mucin-type O-glycans, extracellular, encoded by 226186.12.peg.455_org1 or 226186.12.peg.2798_org1 or 226186.12.peg.3667_org1.
- mucin-type O-glycan No 119 + H2O => mucin-type O-glycan No 4 + L-fucose in the e org1. Alpha-L-fucosidase, mucin-type O-glycans, extracellular, encoded by 226186.12.peg.1663_org1 or 226186.12.peg.1891_org1 or 226186.12.peg.2256_org1 or 226186.12.peg.3020_org1 or 226186.12.peg.3725_org1 or 226186.12.peg.3861_org1 or 226186.12.peg.4021_org1 or 226186.12.peg.4203_org1 or 226186.12.peg.4792_org1.
- mucin-type O-glycan No 119 + H2O => mucin-type O-glycan No 108 + N-acetylneuraminate in the e org1. Sialidase, mucin-type O-glycans, extracellular, encoded by 226186.12.peg.455_org1 or 226186.12.peg.2798_org1 or 226186.12.peg.3667_org1.
- mucin-type O-glycan No 67 + H2O => mucin-type O-glycan No 64 + N-acetylneuraminate in the e org1. Sialidase, mucin-type O-glycans, extracellular, encoded by 226186.12.peg.455_org1 or 226186.12.peg.2798_org1 or 226186.12.peg.3667_org1.
- mucin-type O-glycan No 64 + H2O => mucin-type O-glycan No 176 + D-Galactose in the e org1. Beta-galactosidase, mucin-type O-glycans, extracellular, encoded by 226186.12.peg.289_org1 or 226186.12.peg.461_org1 or 226186.12.peg.773_org1 or 226186.12.peg.1000_org1 or 226186.12.peg.1009_org1 or 226186.12.peg.1010_org1 or 226186.12.peg.1013_org1 or 226186.12.peg.1664_org1 or 226186.12.peg.1815_org1 or (226186.12.peg.2254_org1 and 226186.12.peg.2255_org1) or 226186.12.peg.2721_org1 or 226186.12.peg.2969_org1 or 226186.12.peg.3019_org1 or 226186.12.peg.3153_org1 or 226186.12.peg.3177_org1 or 226186.12.peg.3241_org1 or 226186.12.peg.3359_org1 or 226186.12.peg.3360_org1 or 226186.12.peg.3407_org1 or 226186.12.peg.3577_org1 or 226186.12.peg.3714_org1 or 226186.12.peg.4112_org1 or 226186.12.peg.4218_org1 or 226186.12.peg.4219_org1 or 226186.12.peg.4223_org1 or 226186.12.peg.4227_org1 or 226186.12.peg.4248_org1 or 226186.12.peg.4312_org1 or 226186.12.peg.4748_org1 or 226186.12.peg.4765_org1.
- mucin-type O-glycan No 176 + H2O => mucin-type O-glycan No 119 + N-acetyl-D-glucosamine in the e org1. Beta-N-acetylhexosaminidase, mucin-type O-glycans, extracellular, encoded by 226186.12.peg.191_org1 or 226186.12.peg.456_org1 or 226186.12.peg.459_org1 or 226186.12.peg.460_org1 or 226186.12.peg.507_org1 or 226186.12.peg.1068_org1 or 226186.12.peg.1659_org1 or 226186.12.peg.1665_org1 or 226186.12.peg.2501_org1 or 226186.12.peg.2517_org1 or 226186.12.peg.3240_org1 or 226186.12.peg.3657_org1 or 226186.12.peg.3930_org1 or 226186.12.peg.4413_org1 or 226186.12.peg.4472_org1 or 226186.12.peg.4761_org1.
- mucin-type O-glycan No 176 + H2O => mucin-type O-glycan No 5 + L-fucose in the e org1. Alpha-L-fucosidase, mucin-type O-glycans, extracellular, encoded by 226186.12.peg.1663_org1 or 226186.12.peg.1891_org1 or 226186.12.peg.2256_org1 or 226186.12.peg.3020_org1 or 226186.12.peg.3725_org1 or 226186.12.peg.3861_org1 or 226186.12.peg.4021_org1 or 226186.12.peg.4203_org1 or 226186.12.peg.4792_org1.
- mucin-type O-glycan No 176 + H2O => mucin-type O-glycan No 177 + N-acetylneuraminate in the e org1. Sialidase, mucin-type O-glycans, extracellular, encoded by 226186.12.peg.455_org1 or 226186.12.peg.2798_org1 or 226186.12.peg.3667_org1.
- mucin-type O-glycan No 177 + H2O => mucin-type O-glycan No 108 + N-acetyl-D-glucosamine in the e org1. Beta-N-acetylhexosaminidase, mucin-type O-glycans, extracellular, encoded by 226186.12.peg.191_org1 or 226186.12.peg.456_org1 or 226186.12.peg.459_org1 or 226186.12.peg.460_org1 or 226186.12.peg.507_org1 or 226186.12.peg.1068_org1 or 226186.12.peg.1659_org1 or 226186.12.peg.1665_org1 or 226186.12.peg.2501_org1 or 226186.12.peg.2517_org1 or 226186.12.peg.3240_org1 or 226186.12.peg.3657_org1 or 226186.12.peg.3930_org1 or 226186.12.peg.4413_org1 or 226186.12.peg.4472_org1 or 226186.12.peg.4761_org1.
- mucin-type O-glycan No 177 + H2O => mucin-type O-glycan No 18 + L-fucose in the e org1. Alpha-L-fucosidase, mucin-type O-glycans, extracellular, encoded by 226186.12.peg.1663_org1 or 226186.12.peg.1891_org1 or 226186.12.peg.2256_org1 or 226186.12.peg.3020_org1 or 226186.12.peg.3725_org1 or 226186.12.peg.3861_org1 or 226186.12.peg.4021_org1 or 226186.12.peg.4203_org1 or 226186.12.peg.4792_org1.
- mucin-type O-glycan No 64 + H2O => mucin-type O-glycan No 100 + L-fucose in the e org1. Alpha-L-fucosidase, mucin-type O-glycans, extracellular, encoded by 226186.12.peg.1663_org1 or 226186.12.peg.1891_org1 or 226186.12.peg.2256_org1 or 226186.12.peg.3020_org1 or 226186.12.peg.3725_org1 or 226186.12.peg.3861_org1 or 226186.12.peg.4021_org1 or 226186.12.peg.4203_org1 or 226186.12.peg.4792_org1.
- mucin-type O-glycan No 64 + H2O => mucin-type O-glycan No 68 + N-acetylneuraminate in the e org1. Sialidase, mucin-type O-glycans, extracellular, encoded by 226186.12.peg.455_org1 or 226186.12.peg.2798_org1 or 226186.12.peg.3667_org1.
- mucin-type O-glycan No 68 + H2O => mucin-type O-glycan No 177 + D-Galactose in the e org1. Beta-galactosidase, mucin-type O-glycans, extracellular, encoded by 226186.12.peg.289_org1 or 226186.12.peg.461_org1 or 226186.12.peg.773_org1 or 226186.12.peg.1000_org1 or 226186.12.peg.1009_org1 or 226186.12.peg.1010_org1 or 226186.12.peg.1013_org1 or 226186.12.peg.1664_org1 or 226186.12.peg.1815_org1 or (226186.12.peg.2254_org1 and 226186.12.peg.2255_org1) or 226186.12.peg.2721_org1 or 226186.12.peg.2969_org1 or 226186.12.peg.3019_org1 or 226186.12.peg.3153_org1 or 226186.12.peg.3177_org1 or 226186.12.peg.3241_org1 or 226186.12.peg.3359_org1 or 226186.12.peg.3360_org1 or 226186.12.peg.3407_org1 or 226186.12.peg.3577_org1 or 226186.12.peg.3714_org1 or 226186.12.peg.4112_org1 or 226186.12.peg.4218_org1 or 226186.12.peg.4219_org1 or 226186.12.peg.4223_org1 or 226186.12.peg.4227_org1 or 226186.12.peg.4248_org1 or 226186.12.peg.4312_org1 or 226186.12.peg.4748_org1 or 226186.12.peg.4765_org1.
- mucin-type O-glycan No 68 + H2O => mucin-type O-glycan No 66 + L-fucose in the e org1. Alpha-L-fucosidase, mucin-type O-glycans, extracellular, encoded by 226186.12.peg.1663_org1 or 226186.12.peg.1891_org1 or 226186.12.peg.2256_org1 or 226186.12.peg.3020_org1 or 226186.12.peg.3725_org1 or 226186.12.peg.3861_org1 or 226186.12.peg.4021_org1 or 226186.12.peg.4203_org1 or 226186.12.peg.4792_org1.
- mucin-type O-glycan No 67 + H2O => mucin-type O-glycan No 162 + N-acetylneuraminate in the e org1. Sialidase, mucin-type O-glycans, extracellular, encoded by 226186.12.peg.455_org1 or 226186.12.peg.2798_org1 or 226186.12.peg.3667_org1.
- mucin-type O-glycan No 162 + H2O => mucin-type O-glycan No 126 + L-fucose in the e org1. Alpha-L-fucosidase, mucin-type O-glycans, extracellular, encoded by 226186.12.peg.1663_org1 or 226186.12.peg.1891_org1 or 226186.12.peg.2256_org1 or 226186.12.peg.3020_org1 or 226186.12.peg.3725_org1 or 226186.12.peg.3861_org1 or 226186.12.peg.4021_org1 or 226186.12.peg.4203_org1 or 226186.12.peg.4792_org1.
- mucin-type O-glycan No 162 + H2O => mucin-type O-glycan No 68 + N-acetylneuraminate in the e org1. Sialidase, mucin-type O-glycans, extracellular, encoded by 226186.12.peg.455_org1 or 226186.12.peg.2798_org1 or 226186.12.peg.3667_org1.
- mucin-type O-glycan No 7 + H2O => mucin-type O-glycan No 121 + N-acetylneuraminate in the e org1. Sialidase, mucin-type O-glycans, extracellular, encoded by 226186.12.peg.455_org1 or 226186.12.peg.2798_org1 or 226186.12.peg.3667_org1.
- mucin-type O-glycan No 121 + H2O => mucin-type O-glycan No 123 + L-fucose in the e org1. Alpha-L-fucosidase, mucin-type O-glycans, extracellular, encoded by 226186.12.peg.1663_org1 or 226186.12.peg.1891_org1 or 226186.12.peg.2256_org1 or 226186.12.peg.3020_org1 or 226186.12.peg.3725_org1 or 226186.12.peg.3861_org1 or 226186.12.peg.4021_org1 or 226186.12.peg.4203_org1 or 226186.12.peg.4792_org1.
- mucin-type O-glycan No 121 + H2O => mucin-type O-glycan No 15 + N-acetylneuraminate in the e org1. Sialidase, mucin-type O-glycans, extracellular, encoded by 226186.12.peg.455_org1 or 226186.12.peg.2798_org1 or 226186.12.peg.3667_org1.
- mucin-type O-glycan No 7 + H2O => mucin-type O-glycan No 122 + N-acetylneuraminate in the e org1. Sialidase, mucin-type O-glycans, extracellular, encoded by 226186.12.peg.455_org1 or 226186.12.peg.2798_org1 or 226186.12.peg.3667_org1.
- mucin-type O-glycan No 9 + H2O => mucin-type O-glycan No 133 + N-acetylneuraminate in the e org1. Sialidase, mucin-type O-glycans, extracellular, encoded by 226186.12.peg.455_org1 or 226186.12.peg.2798_org1 or 226186.12.peg.3667_org1.
- mucin-type O-glycan No 133 + H2O => mucin-type O-glycan No 135 + L-fucose in the e org1. Alpha-L-fucosidase, mucin-type O-glycans, extracellular, encoded by 226186.12.peg.1663_org1 or 226186.12.peg.1891_org1 or 226186.12.peg.2256_org1 or 226186.12.peg.3020_org1 or 226186.12.peg.3725_org1 or 226186.12.peg.3861_org1 or 226186.12.peg.4021_org1 or 226186.12.peg.4203_org1 or 226186.12.peg.4792_org1.
- mucin-type O-glycan No 133 + H2O => mucin-type O-glycan No 17 + N-acetylneuraminate in the e org1. Sialidase, mucin-type O-glycans, extracellular, encoded by 226186.12.peg.455_org1 or 226186.12.peg.2798_org1 or 226186.12.peg.3667_org1.
- mucin-type O-glycan No 17 + H2O => mucin-type O-glycan No 19 + L-fucose in the e org1. Alpha-L-fucosidase, mucin-type O-glycans, extracellular, encoded by 226186.12.peg.1663_org1 or 226186.12.peg.1891_org1 or 226186.12.peg.2256_org1 or 226186.12.peg.3020_org1 or 226186.12.peg.3725_org1 or 226186.12.peg.3861_org1 or 226186.12.peg.4021_org1 or 226186.12.peg.4203_org1 or 226186.12.peg.4792_org1.
- mucin-type O-glycan No 9 + H2O => mucin-type O-glycan No 134 + N-acetylneuraminate in the e org1. Sialidase, mucin-type O-glycans, extracellular, encoded by 226186.12.peg.455_org1 or 226186.12.peg.2798_org1 or 226186.12.peg.3667_org1.
- mucin-type O-glycan No 134 + H2O => mucin-type O-glycan No 136 + L-fucose in the e org1. Alpha-L-fucosidase, mucin-type O-glycans, extracellular, encoded by 226186.12.peg.1663_org1 or 226186.12.peg.1891_org1 or 226186.12.peg.2256_org1 or 226186.12.peg.3020_org1 or 226186.12.peg.3725_org1 or 226186.12.peg.3861_org1 or 226186.12.peg.4021_org1 or 226186.12.peg.4203_org1 or 226186.12.peg.4792_org1.
- mucin-type O-glycan No 134 + H2O => mucin-type O-glycan No 17 + N-acetylneuraminate in the e org1. Sialidase, mucin-type O-glycans, extracellular, encoded by 226186.12.peg.455_org1 or 226186.12.peg.2798_org1 or 226186.12.peg.3667_org1.

Subsystem: Mucin O-glycan degradation